L_lactis_NZ9000 (DriesClose/Validation-PaRMMoSaHN): L-threonine biosynthesis
Organism: an organism or community that the file does not name
3 reactions and 2 genes.

reaction | equation | compartment | EC | gene rule | PMID
ATP:L-homoserine O-phosphotransferase | ATP + L-Homoserine => H+ + ADP + O-Phospho-L-homoserine | cytosol | 2.7.1.39 | KDHFCO_06980 | -
O-phospho-L-homoserine phosphate-lyase (adding water;L-threonine-forming) | H2O + O-Phospho-L-homoserine <=> Phosphate + L-Threonine | cytosol | 4.2.3.1 | KDHFCO_12380 | -
O-Phospho-4-hydroxy-L-threonine phospho-lyase (adding water) | H2O + 4-(Phosphonooxy)-threonine <=> Phosphate + 4-Hydroxy-L-threonine | cytosol | 4.2.3.1 | KDHFCO_12380 | -

Genes: KDHFCO_12380, KDHFCO_06980